SRR9274918.asm1 (Gibbons-Lab/2021_microbiome_course_data): Transport (part 2 of 2)
Organism: an organism or community that the file does not name
168 reactions and 109 genes.
The model file names no subsystems; reactions are grouped by the subsystem or pathway that their identifiers have in BiGG, VMH, KEGG or MetaCyc, so a group may be only a fragment of its pathway.

reaction | equation | compartment | EC | gene rule | PMID
Maltose transport via PEP:Pyr PTS | Maltose [extracellular space] + Phosphoenolpyruvate [cytosol] => Maltose 6'-phosphate [cytosol] + Pyruvate [cytosol] | several | - | k141_80_2 or k141_8_30 | -
D-Malate transport (transport mechanism unknown - evidence from biolog data) | D-Malate [extracellular space] <=> D-Malate [cytosol] | several | - | - | -
Mannobiose transport via ABC transporter | ATP [cytosol] + H2O [cytosol] + Mannobiose (beta-1,4) [extracellular space] => ADP [cytosol] + H+ [cytosol] + Mannobiose (beta-1,4) [cytosol] + Phosphate [cytosol] | several | - | k141_57_55 and k141_91_5 and k141_94_19 | -
Mannotriose transport via ABC transporter | ATP [cytosol] + H2O [cytosol] + Mannotriose (beta-1,4) [extracellular space] => ADP [cytosol] + H+ [cytosol] + Mannotriose (beta-1,4) [cytosol] + Phosphate [cytosol] | several | - | k141_57_55 and k141_91_5 and k141_94_19 | -
D-mannose transport via PEP:Pyr PTS | D-Mannose [extracellular space] + Phosphoenolpyruvate [cytosol] => D-Mannose 6-phosphate [cytosol] + Pyruvate [cytosol] | several | - | k141_80_2 | -
Melibiose transport via ABC system (import) | ATP [cytosol] + H2O [cytosol] + Melibiose [extracellular space] => ADP [cytosol] + H+ [cytosol] + Melibiose [cytosol] + Phosphate [cytosol] | several | - | k141_54_4 | -
D-methionine transport via ABC system | ATP [cytosol] + H2O [cytosol] + D-Methionine [extracellular space] => ADP [cytosol] + H+ [cytosol] + D-Methionine [cytosol] + Phosphate [cytosol] | several | - | k141_111_38 or (k141_111_38 and k141_111_39) or (k141_111_38 and k141_98_33) or (k141_102_40 and k141_25_33 and k141_52_2) or (k141_111_37 and k141_111_38 and k141_111_39) | -
L-Methionine S-oxide transport via ABC system | ATP [cytosol] + H2O [cytosol] + L-Methionine Sulfoxide [extracellular space] => ADP [cytosol] + H+ [cytosol] + L-Methionine Sulfoxide [cytosol] + Phosphate [cytosol] | several | - | k141_111_39 or (k141_111_37 and k141_111_39) | -
L-Methionine R-oxide transport via ABC system | ATP [cytosol] + H2O [cytosol] + L-methionine-R-sulfoxide [extracellular space] => ADP [cytosol] + H+ [cytosol] + L-methionine-R-sulfoxide [cytosol] + Phosphate [cytosol] | several | - | k141_111_39 or (k141_111_37 and k141_111_39) | -
L methionine R oxide transport via ABC system | ATP [cytosol] + H2O [cytosol] + L methionine R oxide [extracellular space] => ADP [cytosol] + H+ [cytosol] + L methionine R oxide [cytosol] + Phosphate [cytosol] | several | - | k141_111_38 or (k141_102_40 and k141_25_33 and k141_52_2) | -
L methionine S oxide transport via ABC system | ATP [cytosol] + H2O [cytosol] + L Methionine S oxide [extracellular space] => ADP [cytosol] + H+ [cytosol] + L Methionine S oxide [cytosol] + Phosphate [cytosol] | several | - | k141_111_38 or (k141_102_40 and k141_25_33 and k141_52_2) | -
L-methionine transport via ABC system | ATP [cytosol] + H2O [cytosol] + L-Methionine [extracellular space] => ADP [cytosol] + H+ [cytosol] + L-Methionine [cytosol] + Phosphate [cytosol] | several | - | k141_102_41 or k141_111_38 or k141_111_39 or k141_25_33 or k141_44_50 or k141_52_2 or (k141_111_38 and k141_111_39) or (k141_102_40 and k141_25_33 and k141_52_2) or (k141_111_37 and k141_111_38 and k141_111_39) | -
Mannitol transport via PEP:Pyr PTS | D-Mannitol [extracellular space] + Phosphoenolpyruvate [cytosol] => D-Mannitol 1-phosphate [cytosol] + Pyruvate [cytosol] | several | - | k141_80_2 | -
Methanesulfonate transport via ABC system | ATP [cytosol] + H2O [cytosol] + Methanesulfonate [extracellular space] => ADP [cytosol] + H+ [cytosol] + Methanesulfonate [cytosol] + Phosphate [cytosol] | several | - | k141_98_18 | -
Nickel transport via ABC system | ATP [cytosol] + H2O [cytosol] + Nickel [extracellular space] => ADP [cytosol] + H+ [cytosol] + Nickel [cytosol] + Phosphate [cytosol] | several | 3.6.3.24 | k141_111_38 or k141_57_13 or (k141_57_13 and k141_57_54) | -
OXAt_1 | Oxalate [extracellular space] <=> Oxalate [cytosol] | several | - | - | -
L phenylalanine reversible transport via proton symport | H+ [extracellular space] + L-Phenylalanine [extracellular space] => H+ [cytosol] + L-Phenylalanine [cytosol] | several | - | k141_44_48 or (k141_44_52 and k141_86_45) | -
Phosphate transport via ABC system | ATP [cytosol] + H2O [cytosol] + Phosphate [extracellular space] => ADP [cytosol] + H+ [cytosol] + 2 Phosphate [cytosol] | several | 3.6.3.27 | k141_98_32 or k141_98_33 or k141_98_34 or (k141_98_32 and k141_98_33) or (k141_98_32 and k141_98_34) or (k141_98_32 and k141_98_33 and k141_98_34) or (k141_98_32 and k141_98_33 and k141_98_35) or (k141_98_32 and k141_98_33 and k141_98_34 and k141_98_35) | -
Propanoyl phosphate transport (transport mechanism unknown - evidence from biolog data) | Propanoyl phosphate [extracellular space] <=> Propanoyl phosphate [cytosol] | several | - | - | -
Diphosphate transport in via ABC system | ATP [cytosol] + H2O [cytosol] + Diphosphate [extracellular space] => ADP [cytosol] + H+ [cytosol] + Phosphate [cytosol] + Diphosphate [cytosol] | several | - | k141_98_32 | -
Diphosphate transporter, | H+ [extracellular space] + Diphosphate [extracellular space] => H+ [cytosol] + Diphosphate [cytosol] | several | - | k141_87_11 | -
Tripeptide Opp3 transport | ATP [cytosol] + H2O [cytosol] + Proline-histidine-glutamine tripeptide [extracellular space] => ADP [cytosol] + H+ [cytosol] + Phosphate [cytosol] + Proline-histidine-glutamine tripeptide [cytosol] | several | - | k141_57_15 and k141_57_53 and k141_57_55 | -
L-proline transport via ABC system | ATP [cytosol] + H2O [cytosol] + L-Proline [extracellular space] => ADP [cytosol] + H+ [cytosol] + Phosphate [cytosol] + L-Proline [cytosol] | several | - | k141_102_41 or k141_25_33 or k141_44_50 or k141_52_2 or k141_63_14 or k141_87_16 | -
Putrescine transport via ABC system | ATP [cytosol] + H2O [cytosol] + Putrescine [extracellular space] => ADP [cytosol] + H+ [cytosol] + Phosphate [cytosol] + Putrescine [cytosol] | several | 3.6.3.31 | k141_102_34 or k141_63_14 or k141_97_24 or k141_98_67 or (k141_109_21 and k141_98_67) | -
Agmatine/putrescine antiporter (periplasm) | Agmatine [periplasm] + Putrescine [cytosol] <=> Agmatine [cytosol] + Putrescine [periplasm] | several | - | k141_44_52 | -
Riboflavin transport in via proton symport | H+ [extracellular space] + Riboflavin C17H20N4O6 [extracellular space] => H+ [cytosol] + Riboflavin C17H20N4O6 [cytosol] | several | - | k141_15_3 | -
L-Rhamnose transport (transport mechanism unknown - evidence from biolog data) | L-Rhamnose [extracellular space] <=> L-Rhamnose [cytosol] | several | - | - | -
L-rhamnose transport (ATP-dependent) | ATP [cytosol] + H2O [cytosol] + L-Rhamnose [extracellular space] => ADP [cytosol] + H+ [cytosol] + Phosphate [cytosol] + L-Rhamnose [cytosol] | several | - | k141_57_12 and k141_57_15 and k141_57_55 | -
Tripeptide transport | ATP [cytosol] + H2O [cytosol] + Serine-glutamine-glycine tripeptide [extracellular space] => ADP [cytosol] + H+ [cytosol] + Phosphate [cytosol] + Serine-glutamine-glycine tripeptide [cytosol] | several | - | k141_57_15 and k141_57_53 and k141_57_55 | -
L-serine transport via ABC system (periplasm) | ATP [cytosol] + H2O [cytosol] + L-Serine [periplasm] => ADP [cytosol] + H+ [cytosol] + Phosphate [cytosol] + L-Serine [cytosol] | several | - | k141_77_15 and k141_77_16 and k141_77_17 and k141_77_18 | -
L serine reversible transport via proton symport | H+ [extracellular space] + L-Serine [extracellular space] => H+ [cytosol] + L-Serine [cytosol] | several | - | k141_44_48 or k141_44_52 | -
SKMt2 | H+ [extracellular space] + Shikimate [extracellular space] => H+ [cytosol] + Shikimate [cytosol] | several | - | k141_113_20 | -
Siderophore Mediated Iron Acquisition: Staphyloferrin A transport via ABC | ATP [cytosol] + H2O [cytosol] + Iron bound extracellular staphyloferrin B [extracellular space] => ADP [cytosol] + Fe2+ [cytosol] + H+ [cytosol] + Phosphate [cytosol] + Staphyloferrin B [cytosol] | several | - | k141_18_19 | -
STFRNBt | Staphyloferrin B [cytosol] => Staphyloferrin B [extracellular space] | several | - | - | -
Siderophore Mediated Iron Acquisition: Staphyloferrin B transport via ABC | ATP [cytosol] + H2O [cytosol] + Iron bound extracellular staphyloferrin A [extracellular space] => ADP [cytosol] + Fe2+ [cytosol] + H+ [cytosol] + Phosphate [cytosol] + Staphyloferrin A [cytosol] | several | - | k141_18_19 | -
Siderophore Mediated Iron Acquisition: Staphyloferrin A export | ATP [cytosol] + H2O [cytosol] + Staphyloferrin A [cytosol] => ADP [cytosol] + H+ [cytosol] + Phosphate [cytosol] + Staphyloferrin A [extracellular space] | several | - | k141_18_19 | -
Spermidine transport via ABC system | ATP [cytosol] + H2O [cytosol] + Spermidine [extracellular space] => ADP [cytosol] + H+ [cytosol] + Phosphate [cytosol] + Spermidine [cytosol] | several | 3.6.3.31 | k141_109_21 or k141_63_14 or k141_97_24 or k141_98_67 | -
Sucrose ABC transporter (periplasm) | ATP [cytosol] + H2O [cytosol] + Sucrose [periplasm] => ADP [cytosol] + H+ [cytosol] + Phosphate [cytosol] + Sucrose [cytosol] | several | - | k141_109_21 and k141_53_2 and k141_6_24 | -
Sucrose transport via PEP:Pyr PTS | Phosphoenolpyruvate [cytosol] + Sucrose [extracellular space] => Pyruvate [cytosol] + Sucrose 6-phosphate [cytosol] | several | - | k141_80_2 or k141_8_30 or (k141_80_2 and k141_8_30) | -
Sulfate transport via ABC system | ATP [cytosol] + H2O [cytosol] + Sulfate [extracellular space] => ADP [cytosol] + H+ [cytosol] + Phosphate [cytosol] + Sulfate [cytosol] | several | 3.6.3.25 | k141_45_37 or k141_98_67 | -
Sulfur diffusion | Sulfur [extracellular space] <=> Sulfur [cytosol] | several | - | none (spontaneous) | -
L-tartrate transport (transport mechanism unknown - evidence from biolog data) | L-tartrate [extracellular space] <=> L-tartrate [cytosol] | several | - | - | -
Taurine transport via ABC system | ATP [cytosol] + H2O [cytosol] + Taurine [extracellular space] => ADP [cytosol] + H+ [cytosol] + Phosphate [cytosol] + Taurine [cytosol] | several | 3.6.3.36 | k141_51_7 or k141_98_18 | -
Thiamine transport via ABC system | ATP [cytosol] + H2O [cytosol] + Thiamin [extracellular space] => ADP [cytosol] + H+ [cytosol] + Phosphate [cytosol] + Thiamin [cytosol] | several | - | k141_41_17 | -
L threonine reversible transport via proton symport | H+ [extracellular space] + L-Threonine [extracellular space] => H+ [cytosol] + L-Threonine [cytosol] | several | - | k141_44_48 | -
Trehalose  transport via ABC system | ATP [cytosol] + H2O [cytosol] + Trehalose [extracellular space] => ADP [cytosol] + H+ [cytosol] + Phosphate [cytosol] + Trehalose [cytosol] | several | - | k141_44_16 or (k141_109_20 and k141_35_15 and k141_6_24) | -
Trehalose transport via PEP:Pyr PTS | Phosphoenolpyruvate [cytosol] + Trehalose [extracellular space] => Pyruvate [cytosol] + Alpha,alpha'-Trehalose 6-phosphate [cytosol] | several | 2.7.1.69 | k141_80_2 | -
L tryptophan reversible transport via proton symport | H+ [extracellular space] + L-Tryptophan [extracellular space] => H+ [cytosol] + L-Tryptophan [cytosol] | several | - | k141_44_48 or k141_44_52 | -
Thiosulfate transport via ABC system | ATP [cytosol] + H2O [cytosol] + Thiosulfate [extracellular space] => ADP [cytosol] + H+ [cytosol] + Phosphate [cytosol] + Thiosulfate [cytosol] | several | 3.6.3.25 | k141_45_37 | -
L tyrosine reversible transport via proton symport | H+ [extracellular space] + L-Tyrosine [extracellular space] => H+ [cytosol] + L-Tyrosine [cytosol] | several | - | k141_44_48 or k141_44_52 | -
Urate permease | H+ [extracellular space] + Urate [extracellular space] => H+ [cytosol] + Urate [cytosol] | several | - | k141_87_26 | -
Uracil transport in via proton symport | H+ [extracellular space] + Uracil [extracellular space] => H+ [cytosol] + Uracil [cytosol] | several | - | k141_87_5 | -
L-valine transport via ABC system | ATP [cytosol] + H2O [cytosol] + L-Valine [extracellular space] => ADP [cytosol] + H+ [cytosol] + Phosphate [cytosol] + L-Valine [cytosol] | several | - | k141_102_41 or k141_25_33 or k141_44_50 or k141_52_2 or (k141_77_15 and k141_77_16 and k141_77_17 and k141_77_18) | -
L valine reversible transport via proton symport | H+ [extracellular space] + L-Valine [extracellular space] => H+ [cytosol] + L-Valine [cytosol] | several | - | k141_17_8 or k141_69_65 or k141_93_21 or (k141_93_20 and k141_93_21) | -
Xanthine transport in via proton symport | H+ [extracellular space] + Xanthine [extracellular space] => H+ [cytosol] + Xanthine [cytosol] | several | - | k141_87_26 | -
Xylotriose ABC transport | ATP [cytosol] + H2O [cytosol] + Xylotriose [extracellular space] => ADP [cytosol] + H+ [cytosol] + Phosphate [cytosol] + Xylotriose [cytosol] | several | - | k141_87_31 | -
Oligo-xylan ABC transport | ATP [cytosol] + H2O [cytosol] + Xylan (4 backbone units, 1 glcur side chain) [extracellular space] => ADP [cytosol] + H+ [cytosol] + Phosphate [cytosol] + Xylan (4 backbone units, 1 glcur side chain) [cytosol] | several | - | k141_87_31 or (k141_57_15 and k141_57_55) | -
Xylobiose ABC transport | ATP [cytosol] + H2O [cytosol] + Xylobiose [extracellular space] => ADP [cytosol] + H+ [cytosol] + Phosphate [cytosol] + Xylobiose [cytosol] | several | - | k141_87_31 | -
D-xylose transport via ABC system | ATP [cytosol] + H2O [cytosol] + D-Xylose [extracellular space] => ADP [cytosol] + H+ [cytosol] + Phosphate [cytosol] + D-Xylose [cytosol] | several | - | k141_87_31 or (k141_52_15 and k141_93_47) or (k141_57_15 and k141_57_55) | -
D-xylose transport in via proton symport | H+ [extracellular space] + D-Xylose [extracellular space] => H+ [cytosol] + D-Xylose [cytosol] | several | - | k141_44_17 or k141_8_29 | -
Facilitated diffusion | Folate [extracellular space] => Folate [cytosol] | several | - | k141_15_3 | -
Acetoin transport via ABC system | R Acetoin [extracellular space] + ATP [cytosol] + H2O [cytosol] => R Acetoin [cytosol] + ADP [cytosol] + H+ [cytosol] + Phosphate [cytosol] | several | - | k141_111_63 or (k141_18_60 and k141_45_35 and k141_45_37) | -
Acetoin efflux  via ABC system | R Acetoin [cytosol] + ATP [cytosol] + H2O [cytosol] => R Acetoin [extracellular space] + ADP [cytosol] + H+ [cytosol] + Phosphate [cytosol] | several | - | k141_18_60 and k141_45_35 and k141_45_37 | -
Cadminum transport out via antiport | Cadmium [cytosol] + H+ [extracellular space] + Potassium [extracellular space] => Cadmium [extracellular space] + H+ [cytosol] + Potassium [cytosol] | several | - | k141_1_23 | -
Potassium transport via uniport (facilitated diffusion) | Potassium [extracellular space] <=> Potassium [cytosol] | several | - | k141_6_15 | -
Ammonium transport out via K+ antiport | Potassium [cytosol] + Ammonium [extracellular space] => Potassium [extracellular space] + Ammonium [cytosol] | several | - | k141_109_9 | -
Potassium ABC transporter | ATP [cytosol] + H2O [cytosol] + Potassium [extracellular space] => ADP [cytosol] + H+ [cytosol] + Potassium [cytosol] + Phosphate [cytosol] | several | 3.6.3.10, 3.6.3.12 | k141_35_63 | -
Zinc transport out via antiport | H+ [extracellular space] + Potassium [extracellular space] + Zinc [cytosol] => H+ [cytosol] + Potassium [cytosol] + Zinc [extracellular space] | several | - | k141_1_23 | -
Zinc transport via ABC system | ATP [cytosol] + H2O [cytosol] + Zinc [extracellular space] => ADP [cytosol] + H+ [cytosol] + Phosphate [cytosol] + Zinc [cytosol] | several | 3.6.3.5 | k141_18_20 or k141_18_60 or k141_51_7 or k141_80_4 or k141_91_1 | -
Cobalt (Co+2) transport via diffusion (extracellular to cytoplasm) | Co2+ [cytosol] <=> Co2+ [extracellular space] | several | - | k141_115_24 | -
Cobalt transport via ABC system | ATP [cytosol] + Co2+ [extracellular space] + H2O [cytosol] => ADP [cytosol] + Co2+ [cytosol] + H+ [cytosol] + Phosphate [cytosol] | several | - | k141_15_3 or k141_41_17 or k141_51_3 | -
Copper transport via ABC system | ATP [cytosol] + Copper [extracellular space] + H2O [cytosol] => ADP [cytosol] + Copper [cytosol] + H+ [cytosol] + Phosphate [cytosol] | several | 3.6.3.4 | k141_80_4 | -
Copper export via ATPase | ATP [cytosol] + Copper [cytosol] + H2O [cytosol] => ADP [cytosol] + Copper [extracellular space] + H+ [cytosol] + Phosphate [cytosol] | several | 3.6.3.4 | k141_80_4 | -
Magnesium transport via ABC system | ATP [cytosol] + H2O [cytosol] + Magnesium [extracellular space] => ADP [cytosol] + H+ [cytosol] + Magnesium [cytosol] + Phosphate [cytosol] | several | 3.6.3.2 | k141_115_24 | -
Magnesium transport in/out via permease (no H+) | Magnesium [cytosol] <=> Magnesium [extracellular space] | several | - | k141_115_24 | -
Manganese transport via ABC system | ATP [cytosol] + H2O [cytosol] + Manganese [extracellular space] => ADP [cytosol] + H+ [cytosol] + Manganese [cytosol] + Phosphate [cytosol] | several | 3.6.3.35 | k141_18_20 or k141_18_60 or k141_69_77 | -
T0034b | ATP [cytosol] + H2O [cytosol] + Manganese [cytosol] => ADP [cytosol] + H+ [cytosol] + Manganese [extracellular space] + Phosphate [cytosol] | several | 3.6.3.35 | k141_18_20 | -
Manganese transport in via proton symport | H+ [extracellular space] + Manganese [extracellular space] => H+ [cytosol] + Manganese [cytosol] | several | - | k141_97_37 | -
Mn2t | 2 H+ [extracellular space] + Manganese [cytosol] => 2 H+ [cytosol] + Manganese [extracellular space] | several | - | k141_97_37 | -
Molybdate transport via ABC system | ATP [cytosol] + H2O [cytosol] + Molybdate [extracellular space] => ADP [cytosol] + H+ [cytosol] + Molybdate [cytosol] + Phosphate [cytosol] | several | 3.6.3.29 | k141_35_14 or k141_63_14 or k141_91_1 | -
T06232b | ATP [cytosol] + H2O [cytosol] + Molybdate [cytosol] => ADP [cytosol] + H+ [cytosol] + Molybdate [extracellular space] + Phosphate [cytosol] | several | 3.6.3.29 | k141_91_1 | -
D-ribose transport via ABC system | ATP [cytosol] + H2O [cytosol] + D-Ribose [extracellular space] => ADP [cytosol] + H+ [cytosol] + Phosphate [cytosol] + D-Ribose [cytosol] | several | 3.6.3.17 | (k141_109_20 and k141_44_16) or (k141_52_16 and k141_93_46) or (k141_52_17 and k141_93_46) or (k141_109_20 and k141_35_15 and k141_6_24) or (k141_52_14 and k141_52_15 and k141_52_17) or (k141_52_14 and k141_52_16 and k141_93_46) or (k141_52_14 and k141_52_17 and k141_93_46) or (k141_53_2 and k141_53_3 and k141_6_24 and k141_97_28) | -
D ribose transport out via ABC system | ATP [cytosol] + H2O [cytosol] + D-Ribose [cytosol] => ADP [cytosol] + H+ [cytosol] + Phosphate [cytosol] + D-Ribose [extracellular space] | several | - | k141_52_14 and k141_52_17 and k141_93_46 | -